Nucleotide Salvage Pathway in Pseudomonas aeruginosa PAO1
Subsystem of reference_database_500 (csiro/PLUM), a genome-scale metabolic model of Pseudomonas aeruginosa PAO1. It holds 22 reactions and 6 genes.
The model file names no subsystems; reactions are grouped by the subsystem or pathway that their identifiers have in BiGG, VMH, KEGG or MetaCyc, so a group may be only a fragment of its pathway.

1. adenine deaminase (ADD), EC 3.5.4.2
   Adenine + H2O + H+ -> Hypoxanthine + Ammonium  (cytosol)
   Genes: PA0148

2. hypoxanthine phosphoribosyltransferase (Hypoxanthine) (HXPRT), EC 2.4.2.8
   Hypoxanthine + 5-Phospho-alpha-D-ribose 1-diphosphate -> IMP + Diphosphate  (cytosol)
   Genes: PA4645

3. 5'-nucleotidase (IMP) (NTD11), EC 3.1.3.5, 3.1.3.99
   H2O + IMP -> Inosine + Phosphate  (cytosol)
   Genes: surE [PA3625]

4. cytidylate kinase (CMP) (CYTK1), EC 2.7.4.14, 2.7.4.25
   ATP + CMP <-> CDP + ADP  (cytosol)
   Genes: cmk [PA3163]

5. guanine phosphoribosyltransferase (GUAPRT), EC 2.4.2.22, 2.4.2.7, 2.4.2.8
   5-Phospho-alpha-D-ribose 1-diphosphate + Guanine -> GMP + Diphosphate  (cytosol)
   Genes: PA4645

6. 5'-nucleotidase (GMP) (NTD9), EC 3.1.3.5
   GMP + H2O -> Guanosine + Phosphate  (cytosol)
   Genes: surE [PA3625]

7. 5'-nucleotidase (dUMP) (NTD1), EC 3.1.3.5, 3.1.3.89
   dUMP + H2O -> Deoxyuridine + Phosphate  (cytosol)
   Genes: surE [PA3625]

8. 5'-nucleotidase (XMP) (NTD10), EC 3.1.3.5
   H2O + Xanthosine 5'-phosphate -> Xanthosine + Phosphate  (cytosol)
   Genes: surE [PA3625]

9. 5'-nucleotidase (UMP) (NTD2), EC 3.1.3.5
   H2O + UMP -> Uridine + Phosphate  (cytosol)
   Genes: surE [PA3625]

10. 5'-nucleotidase (dCMP) (NTD3), EC 3.1.3.5, 3.1.3.89
   dCMP + H2O -> Deoxycytidine + Phosphate  (cytosol)
   Genes: surE [PA3625]

11. 5'-nucleotidase (CMP) (NTD4), EC 3.1.3.5, 3.1.3.91
   CMP + H2O -> Cytidine + Phosphate  (cytosol)
   Genes: surE [PA3625]

12. 5'-nucleotidase (dTMP) (NTD5), EC 3.1.3.35, 3.1.3.5, 3.1.3.89
   dTMP + H2O -> Thymidine + Phosphate  (cytosol)
   Genes: surE [PA3625]

13. 5'-nucleotidase (dAMP) (NTD6), EC 3.1.3.5, 3.1.3.89
   dAMP + H2O -> Deoxyadenosine + Phosphate  (cytosol)
   Genes: surE [PA3625]

14. Deoxyadenosine deaminase (DADA), EC 3.5.4.4
   Deoxyadenosine + H2O + H+ -> Deoxyinosine + Ammonium  (cytosol)
   Genes: PA0148

15. 5'-nucleotidase (AMP) (NTD7), EC 3.1.3.5
   AMP + H2O -> Adenosine + Phosphate  (cytosol)
   Genes: surE [PA3625]

16. Adenosine deaminase (ADA), EC 3.5.4.4
   Adenosine + H2O + H+ -> Inosine + Ammonium  (cytosol)
   Genes: PA0148

17. 5'-nucleotidase (dGMP) (NTD8), EC 3.1.3.5, 3.1.3.89
   dGMP + H2O -> Deoxyguanosine + Phosphate  (cytosol)
   Genes: surE [PA3625]

18. ribonucleoside-triphosphate reductase (ATP) (RNTR1), EC 1.17.4.2
   ATP + Reduced thioredoxin -> dATP + H2O + Oxidized thioredoxin  (cytosol)
   Genes: nrdD [PA1920]

19. ribonucleoside-triphosphate reductase (GTP) (RNTR2), EC 1.17.4.2
   GTP + Reduced thioredoxin -> dGTP + H2O + Oxidized thioredoxin  (cytosol)
   Genes: nrdD [PA1920]

20. ribonucleoside-triphosphate reductase (CTP) (RNTR3), EC 1.17.4.2
   CTP + Reduced thioredoxin -> dCTP + H2O + Oxidized thioredoxin  (cytosol)
   Genes: nrdD [PA1920]

21. dCTP deaminase (DCTPD), EC 3.5.4.13
   dCTP + H2O + H+ -> dUTP + Ammonium  (cytosol)
   Genes: PA3480

22. ribonucleoside-triphosphate reductase (UTP) (RNTR4), EC 1.17.4.2
   UTP + Reduced thioredoxin -> dUTP + H2O + Oxidized thioredoxin  (cytosol)
   Genes: nrdD [PA1920]